Gut microbiome atlas model msp_1054: D-Glutamine and D-glutamate metabolism
Organism: [Clostridium] sp. CAG:780 (metagenomic species pangenome msp_1054)
3 reactions.
The model file names no subsystems; reactions are grouped by the subsystem or pathway that their identifiers have in BiGG, VMH, KEGG or MetaCyc, so a group may be only a fragment of its pathway.

1. L-Glutamate racemase, EC 5.1.1.3
   L-Glutamate <=> D-Glutamate  (cytosol)

2. UDP-N-acetylmuramoyl-L-alanine:D-glutamate ligase(ADP-forming), EC 6.3.2.9
   ATP + D-Glutamate + UDP-N-acetylmuramoyl-L-alanine => ADP + Phosphate + H+ + UDP-N-acetylmuramoyl-L-alanyl-D-glutamate  (cytosol)

3. UDP-N-acetylmuramate:L-alanine ligase (ADP-forming), EC 6.3.2.8
   ATP + L-Alanine + UDP-MurNAc => ADP + Phosphate + H+ + UDP-N-acetylmuramoyl-L-alanine  (cytosol)